Pathway: Glyoxylate and dicarboxylate metabolism - Lacticaseibacillus paracasei W56
KEGG pathway lcw00630
Organism: Lacticaseibacillus paracasei W56 (Prokaryotes > Bacteria > Bacilli > Lacticaseibacillus)
Derived from the reference map by orthology, which does not show that the pathway is active here.
Class: Metabolism > Carbohydrate metabolism

Reactions
* 2-Phosphoglycolate => Glycolate. 2-Phosphoglycolate + H2O <=> Glycolate + Orthophosphate (R01334, EC 3.1.3.18). Catalysed by phosphoglycolate phosphatase: BN194_08220.
* Glycolate + Oxygen <=> Glyoxylate + Hydrogen peroxide (R00475, EC 1.1.3.15). Catalysed by glycolate dehydrogenase FAD-linked subunit: glcD (BN194_24440).
* Glyoxylate + L-Glutamate => 2-Oxoglutarate + Glycine. Glycine + 2-Oxoglutarate <=> Glyoxylate + L-Glutamate (R00372, EC 2.6.1.-). Catalysed by 2-aminoadipate transaminase: BN194_27600.
* Glyoxylate => Glycine. L-Alanine + Glyoxylate <=> Pyruvate + Glycine (R00369, EC 2.6.1.-). Catalysed by 2-aminoadipate transaminase: BN194_27600.
* Glycine => L-Serine. 5,10-Methylenetetrahydrofolate + Glycine + H2O <=> Tetrahydrofolate + L-Serine (R00945, EC 2.1.2.1). Catalysed by glycine hydroxymethyltransferase: glyA (BN194_13540).
* Glycine => Ammonia. Glycine + Tetrahydrofolate + NAD+ <=> 5,10-Methylenetetrahydrofolate + Ammonia + CO2 + NADH + H+ (R01221, EC 1.4.1.27). Catalysed by dihydrolipoyl dehydrogenase: pdhD (BN194_15110), bfmBC (BN194_16400).
* Glycolaldehyde <=> Glycolate. Glycolaldehyde + NAD+ + H2O <=> Glycolate + NADH + H+ (R01333, EC 1.2.1.21). Catalysed by lactaldehyde dehydrogenase / glycolaldehyde dehydrogenase: aldA (BN194_25470).
* Glycolate => Glyoxylate. Glycolate + Acceptor <=> Glyoxylate + Reduced acceptor (R00476, EC 1.1.99.14). Catalysed by glycolate dehydrogenase FAD-linked subunit: glcD.
* L-Glutamate => L-Glutamine. ATP + L-Glutamate + Ammonia <=> ADP + Orthophosphate + L-Glutamine (R00253, EC 6.3.1.2). Catalysed by glutamine synthetase: glnA (BN194_05120), glnA_2 (BN194_18340).
* 4-Hydroxy-2-oxoglutarate <=> Pyruvate + Glyoxylate (R00470, EC 4.1.3.42). Catalysed by 2-dehydro-3-deoxyphosphogluconate aldolase / (4S)-4-hydroxy-2-oxoglutarate aldolase: kdgA (BN194_00540), kdgA_2 (BN194_28100).

Other genes on the map
* BN194_25740: Putative peroxisomal-coenzyme
